One subsystem of NT5002 (franciscozorrilla/melanie_screen_GEMs), a genome-scale metabolic model of an organism or community that the file does not name: 100 reactions and 91 genes.
The model file names no subsystems; reactions are grouped by the subsystem or pathway that their identifiers have in BiGG, VMH, KEGG or MetaCyc, so a group may be only a fragment of its pathway.

1. 4-amino-4-deoxychorismate synthase, EC 2.6.1.85
   Chorismate + L-Glutamine → 4-amino-4-deoxychorismate + L-Glutamate  (cytosol)
   Genes: NZ_CP072255_1_1841 or NZ_CP072255_1_62 or (NZ_CP072255_1_1841 and NZ_CP072255_1_62)

2. 4-aminobenzoate synthase, EC 4.1.3.38
   4-amino-4-deoxychorismate → 4-Aminobenzoate + H+ + Pyruvate  (cytosol)
   Genes: NZ_CP072255_1_776

3. Dihydropteroate synthase, EC 2.5.1.15
   4-Aminobenzoate + 6-hydroxymethyl-dihydropterin pyrophosphate → Dihydropteroate + Diphosphate  (cytosol)
   Genes: NZ_CP072255_1_3081

4. Dihydrofolate synthase, EC 6.3.2.17
   ATP + Dihydropteroate + L-Glutamate → ADP + 7,8-Dihydrofolate + H+ + Phosphate  (cytosol)
   Genes: NZ_CP072255_1_2138

5. Dihydrofolate reductase, EC 1.5.1.3
   7,8-Dihydrofolate + H+ + NADPH ⇌ NADP+ + 5,6,7,8-Tetrahydrofolate  (cytosol)
   Genes: NZ_CP072255_1_2648

6. 1-deoxy-D-xylulose 5-phosphate synthase, EC 2.2.1.7
   Glyceraldehyde 3-phosphate + H+ + Pyruvate → CO2 + 1-deoxy-D-xylulose 5-phosphate  (cytosol)
   Genes: NZ_CP072255_1_137 or NZ_CP072255_1_388

7. 1-deoxy-D-xylulose reductoisomerase, EC 1.1.1.267
   1-deoxy-D-xylulose 5-phosphate + H+ + NADPH → 2-C-methyl-D-erythritol 4-phosphate + NADP+  (cytosol)
   Genes: NZ_CP072255_1_2596

8. 2-C-methyl-D-erythritol 4-phosphate cytidylyltransferase, EC 2.7.7.60
   2-C-methyl-D-erythritol 4-phosphate + CTP + H+ → 4-(cytidine 5'-diphospho)-2-C-methyl-D-erythritol + Diphosphate  (cytosol)
   Genes: NZ_CP072255_1_2830

9. 4-(cytidine 5'-diphospho)-2-C-methyl-D-erythritol kinase, EC 2.7.1.148
   4-(cytidine 5'-diphospho)-2-C-methyl-D-erythritol + ATP → 2-phospho-4-(cytidine 5'-diphospho)-2-C-methyl-D-erythritol + ADP + H+  (cytosol)
   Genes: NZ_CP072255_1_1751

10. 2-C-methyl-D-erythritol 2,4-cyclodiphosphate synthase, EC 4.6.1.12
   2-phospho-4-(cytidine 5'-diphospho)-2-C-methyl-D-erythritol → 2-C-methyl-D-erythritol 2,4-cyclodiphosphate + CMP  (cytosol)
   Genes: NZ_CP072255_1_2884

11. 2C-methyl-D-erythritol 2,4 cyclodiphosphate dehydratase
   2-C-methyl-D-erythritol 2,4-cyclodiphosphate + 2 Flavodoxin reduced + H+ → 2 Flavodoxin semi oxidized + 1-hydroxy-2-methyl-2-(E)-butenyl 4-diphosphate + H2O  (cytosol)
   Genes: NZ_CP072255_1_1890

12. 1-hydroxy-2-methyl-2-(E)-butenyl 4-diphosphate reductase (dmpp), EC 1.17.1.2
   H+ + 1-hydroxy-2-methyl-2-(E)-butenyl 4-diphosphate + NADH → Dimethylallyl diphosphate + H2O + NAD+  (cytosol)
   Genes: NZ_CP072255_1_2526 or NZ_CP072255_1_2662

13. Dimethylallyltranstransferase, EC 2.5.1.1
   Dimethylallyl diphosphate + Isopentenyl diphosphate → Geranyl diphosphate + Diphosphate  (cytosol)
   Genes: NZ_CP072255_1_2659 or NZ_CP072255_1_3639

14. Geranyltranstransferase, EC 2.5.1.10
   Geranyl diphosphate + Isopentenyl diphosphate → Farnesyl diphosphate + Diphosphate  (cytosol)
   Genes: NZ_CP072255_1_2659 or NZ_CP072255_1_3639

15. Octaprenyl pyrophosphate synthase, EC 2.5.1.90
   Farnesyl diphosphate + 5 Isopentenyl diphosphate → All-trans-Octaprenyl diphosphate + 5 Diphosphate  (cytosol)
   Genes: NZ_CP072255_1_3639

16. 1,4-dihydroxy-2-naphthoate octaprenyltransferase
   1,4-Dihydroxy-2-naphthoate + All-trans-Octaprenyl diphosphate → 2-Demethylmenaquinone 8 + CO2 + H+ + Diphosphate  (cytosol)
   Genes: NZ_CP072255_1_2622

17. 1,4-dihydroxy-2-naphthoate octaprenyltransferase, EC 2.5.1.74
   1,4-Dihydroxy-2-naphthoate + H+ + All-trans-Octaprenyl diphosphate → 2-Demethylmenaquinol 8 + CO2 + Diphosphate  (cytosol)
   Genes: NZ_CP072255_1_199 or NZ_CP072255_1_2622

18. S-adenosylmethione:2-demthylmenaquinole methyltransferase (menaquinone 8), EC 2.1.1.163
   2-Demethylmenaquinol 8 + S-Adenosyl-L-methionine → S-Adenosyl-L-homocysteine + H+ + Menaquinol 8  (cytosol)
   Genes: NZ_CP072255_1_237

19. Undecaprenyl diphosphate synthase, EC 2.5.1, 2.5.1.31, 2.5.1.
   Farnesyl diphosphate + 8 Isopentenyl diphosphate → 8 Diphosphate + Undecaprenyl diphosphate  (cytosol)
   Genes: NZ_CP072255_1_3047

20. Isopentenyl-diphosphate D-isomerase, EC 5.3.3.2
   Isopentenyl diphosphate ⇌ Dimethylallyl diphosphate  (cytosol)
   Genes: NZ_CP072255_1_2788

21. 1-hydroxy-2-methyl-2-(E)-butenyl 4-diphosphate reductase (ipdp), EC 1.17.1.2
   H+ + 1-hydroxy-2-methyl-2-(E)-butenyl 4-diphosphate + NADH → H2O + Isopentenyl diphosphate + NAD+  (cytosol)
   Genes: NZ_CP072255_1_2526 or NZ_CP072255_1_2662

22. Pyridoxine 5'-phosphate synthase
   1-deoxy-D-xylulose 5-phosphate + NAD+ + O-Phospho-4-hydroxy-L-threonine → CO2 + H+ + 2 H2O + NADH + Pyridoxine 5'-phosphate + Phosphate  (cytosol)
   Genes: NZ_CP072255_1_2493 or NZ_CP072255_1_2835 or (NZ_CP072255_1_2493 and NZ_CP072255_1_2835)

23. Pyridoxine 5'-phosphate oxidase, EC 1.4.3.5
   O2 + Pyridoxine 5'-phosphate → Hydrogen peroxide + Pyridoxal 5'-phosphate  (cytosol)
   Genes: NZ_CP072255_1_271 or NZ_CP072255_1_955

24. D-alanine transaminase
   D-Alanine + Pyridoxal 5'-phosphate → Pyridoxamine 5'-phosphate + Pyruvate  (cytosol)
   Genes: NZ_CP072255_1_1530

25. Hypothetical enyme, EC 3.1.3.74
   H2O + Pyridoxamine 5'-phosphate → Phosphate + Pyridoxamine  (cytosol)

26. Pyridoxamine kinase, EC 2.7.1.35
   ATP + Pyridoxamine → ADP + H+ + Pyridoxamine 5'-phosphate  (cytosol)
   Genes: NZ_CP072255_1_550

27. Pyridoxamine 5'-phosphate oxidase, EC 1.4.3.5
   H2O + O2 + Pyridoxamine 5'-phosphate → Hydrogen peroxide + Ammonium + Pyridoxal 5'-phosphate  (cytosol)
   Genes: NZ_CP072255_1_271 or NZ_CP072255_1_955

28. Alanine transaminase
   L-Alanine + Pyridoxal 5'-phosphate → Pyridoxamine 5'-phosphate + Pyruvate  (cytosol)
   Genes: NZ_CP072255_1_1530

29. Pyridoxal 5-phosphate phosphatase, EC 3.1.3.74
   H2O + Pyridoxal 5'-phosphate → Phosphate + Pyridoxal  (cytosol)
   Genes: NZ_CP072255_1_198 or NZ_CP072255_1_2381

30. Pyridoxal kinase, EC 2.7.1.35
   ATP + Pyridoxal → ADP + H+ + Pyridoxal 5'-phosphate  (cytosol)
   Genes: NZ_CP072255_1_550

31. Pyridoxine 5-phosphate phosphatase, EC 3.1.3.74
   H2O + Pyridoxine 5'-phosphate → Phosphate + Pyridoxine  (cytosol)
   Genes: NZ_CP072255_1_198

32. Pyridoxine kinase, EC 2.7.1.35
   ATP + Pyridoxine → ADP + H+ + Pyridoxine 5'-phosphate  (cytosol)
   Genes: NZ_CP072255_1_550

33. Thiazole phosphate synthesis
   ATP + L-Cysteine + 1-deoxy-D-xylulose 5-phosphate + L-Tyrosine → 4-Methyl-5-(2-phosphoethyl)-thiazole + L-Alanine + AMP + CO2 + H+ + H2O + Diphosphate + 4-Hydroxy-benzyl alcohol  (cytosol)
   Genes: NZ_CP072255_1_1217 or NZ_CP072255_1_3088 or (NZ_CP072255_1_1619 and NZ_CP072255_1_1621) or (NZ_CP072255_1_1619 and NZ_CP072255_1_1621 and NZ_CP072255_1_1623) or (NZ_CP072255_1_1619 and NZ_CP072255_1_1621 and NZ_CP072255_1_2831)

34. Thiamine-phosphate diphosphorylase, EC 2.5.1.3
   2-Methyl-4-amino-5-hydroxymethylpyrimidine diphosphate + 4-Methyl-5-(2-phosphoethyl)-thiazole + H+ → Diphosphate + Thiamin monophosphate  (cytosol)
   Genes: NZ_CP072255_1_1616 or NZ_CP072255_1_1622

35. Thiamine-phosphate kinase, EC 2.7.4.16
   ATP + Thiamin monophosphate → ADP + Thiamine diphosphate  (cytosol)
   Genes: NZ_CP072255_1_350

36. Thiazole phosphate synthesis
   ATP + Dehydroglycine + 1-deoxy-D-xylulose 5-phosphate + H+ + IscS with bound sulfur + NADPH → 4-Methyl-5-(2-phosphoethyl)-thiazole + AMP + CO2 + 2 H2O + IscS sulfur acceptor protein + NADP+ + Diphosphate  (cytosol)
   Genes: NZ_CP072255_1_1619 or (NZ_CP072255_1_1618 and NZ_CP072255_1_1622) or (NZ_CP072255_1_1619 and NZ_CP072255_1_1623)

37. ISC Cysteine desulfuration
   L-Cysteine + IscS sulfur acceptor protein → L-Alanine + IscS with bound sulfur  (cytosol)

38. O-Phospho-4-hydroxy-L-threonine:2-oxoglutarate aminotransferase, EC 2.6.1.52
   L-Glutamate + 2-Oxo-3-hydroxy-4-phosphobutanoate ⇌ 2-Oxoglutarate + O-Phospho-4-hydroxy-L-threonine  (cytosol)
   Genes: NZ_CP072255_1_980

39. 4-Hydroxy-L-threonine synthase, EC 4.2.3.1
   H2O + O-Phospho-4-hydroxy-L-threonine → 4-Hydroxy-L-threonine + Phosphate  (cytosol)
   Genes: NZ_CP072255_1_4043

40. 4-Hydroxy-L-threonine kinase, EC 2.7.1
   4-Hydroxy-L-threonine + ATP → ADP + H+ + O-Phospho-4-hydroxy-L-threonine  (cytosol)

41. 4-amino-2-methyl-5-phosphomethylpyrimidine synthetase
   5-amino-1-(5-phospho-D-ribosyl)imidazole + H2O → 4-Amino-2-methyl-5-phosphomethylpyrimidine + 2 Formate + 4 H+  (cytosol)
   Genes: NZ_CP072255_1_1620

42. Phosphomethylpyrimidine kinase, EC 2.7.4.7
   4-Amino-2-methyl-5-phosphomethylpyrimidine + ATP → 2-Methyl-4-amino-5-hydroxymethylpyrimidine diphosphate + ADP  (cytosol)
   Genes: NZ_CP072255_1_1616

43. 4-amino-2-methyl-5-phosphomethylpyrimidine synthetase
   5-amino-1-(5-phospho-D-ribosyl)imidazole + H2O + NAD+ → 4-Amino-2-methyl-5-phosphomethylpyrimidine + 2 Formate + 3 H+ + NADH  (cytosol)
   Genes: NZ_CP072255_1_1620

44. Aspartate 1-decarboxylase, EC 4.1.1.15
   L-Aspartate + H+ → Beta-Alanine + CO2  (cytosol)
   Genes: NZ_CP072255_1_309

45. Pantothenate synthase, EC 6.3.2.1
   Beta-Alanine + ATP + (R)-Pantoate → AMP + H+ + (R)-Pantothenate + Diphosphate  (cytosol)
   Genes: NZ_CP072255_1_308

46. Pantothenate kinase, EC 2.7.1.33
   ATP + (R)-Pantothenate → D-4'-Phosphopantothenate + ADP + H+  (cytosol)
   Genes: NZ_CP072255_1_2438 or NZ_CP072255_1_2501 or NZ_CP072255_1_2528

47. L-aspartate oxidase, EC 1.4.3.16
   L-Aspartate + O2 → H+ + Hydrogen peroxide + Iminoaspartate  (cytosol)
   Genes: NZ_CP072255_1_3570

48. Quinolinate synthase, EC 2.5.1.72
   Dihydroxyacetone phosphate + Iminoaspartate → 2 H2O + Phosphate + Quinolinate  (cytosol)
   Genes: NZ_CP072255_1_3583

49. Nicotinate-nucleotide diphosphorylase (carboxylating), EC 2.4.2.19
   2 H+ + 5-Phospho-alpha-D-ribose 1-diphosphate + Quinolinate → CO2 + Nicotinate D-ribonucleotide + Diphosphate  (cytosol)
   Genes: NZ_CP072255_1_2082

50. Biotin synthase, EC 2.8.1.6
   Dethiobiotin + 2 Sulfur ⇌ Biotin + Hydrogen sulfide  (cytosol)
   Genes: NZ_CP072255_1_1216

51. 3,4-Dihydroxy-2-butanone-4-phosphate synthase, EC 4.1.99.12
   D-Ribulose 5-phosphate → 3,4-dihydroxy-2-butanone 4-phosphate + Formate + H+  (cytosol)
   Genes: NZ_CP072255_1_2939 or NZ_CP072255_1_3130

52. Riboflavin synthase, EC 2.5.1.78
   4-(1-D-Ribitylamino)-5-aminouracil + 3,4-dihydroxy-2-butanone 4-phosphate → 6,7-Dimethyl-8-(1-D-ribityl)lumazine + 2 H2O + Phosphate  (cytosol)
   Genes: NZ_CP072255_1_283 or (NZ_CP072255_1_2097 and NZ_CP072255_1_283)

53. Riboflavin synthase, EC 2.5.1.9
   2 6,7-Dimethyl-8-(1-D-ribityl)lumazine → 4-(1-D-Ribitylamino)-5-aminouracil + Riboflavin  (cytosol)
   Genes: NZ_CP072255_1_283 or (NZ_CP072255_1_2097 and NZ_CP072255_1_283)

54. Riboflavin kinase, EC 2.7.1.26
   ATP + Riboflavin → ADP + FMN + H+  (cytosol)
   Genes: NZ_CP072255_1_3230

55. FMN adenylyltransferase, EC 2.7.7.2
   ATP + FMN + H+ → FAD + Diphosphate  (cytosol)
   Genes: NZ_CP072255_1_3230

56. FMN reductase, EC 1.5.1.42
   FMN + H+ + NADH → Reduced FMN + NAD+  (cytosol)
   Genes: NZ_CP072255_1_2665

57. Erythrose 4-phosphate dehydrogenase, EC 1.2.1.72
   D-Erythrose 4-phosphate + H2O + NAD+ ⇌ 4-Phospho-D-erythronate + 2 H+ + NADH  (cytosol)
   Genes: NZ_CP072255_1_293

58. Erythronate 4-phosphate (4per) dehydrogenase, EC 1.1.1.290
   4-Phospho-D-erythronate + NAD+ ⇌ H+ + NADH + 2-Oxo-3-hydroxy-4-phosphobutanoate  (cytosol)
   Genes: NZ_CP072255_1_3736 or NZ_CP072255_1_981

59. GDP diphosphokinase, EC 2.7.6.5
   ATP + GDP → AMP + H+ + Guanosine 3',5'-bis(diphosphate)  (cytosol)
   Genes: NZ_CP072255_1_91

60. Guanosine-3',5'-bis(diphosphate) 3'-diphosphatase, EC 3.1.7.2
   H2O + Guanosine 3',5'-bis(diphosphate) → GDP + Diphosphate  (cytosol)
   Genes: NZ_CP072255_1_2520 or NZ_CP072255_1_91

61. Glutathione oxidoreductase, EC 1.8.1.7
   Oxidized glutathione + H+ + NADPH ⇌ 2 Reduced glutathione + NADP+  (cytosol)
   Genes: NZ_CP072255_1_1272

62. Formaldehyde glutathione ligase (spontaneous), EC 4.4.1.22
   Formaldehyde + Reduced glutathione ⇌ Hydroxymethylglutathione  (cytosol)
   Genes: none (spontaneous)

63. Formaldehyde dehydrogenase, EC 1.1.1, 1.1.1.284
   Hydroxymethylglutathione + NAD+ ⇌ S-Formylglutathione + H+ + NADH  (cytosol)

64. S-Formylglutathione hydralase, EC 3.1.2.12
   S-Formylglutathione + H2O → Formate + Reduced glutathione + H+  (cytosol)
   Genes: NZ_CP072255_1_594

65. GTP cyclohydrolase I, EC 3.5.4.16
   GTP + H2O → 2-Amino-4-hydroxy-6-(erythro-1,2,3-trihydroxypropyl)dihydropteridine triphosphate + Formate + H+  (cytosol)
   Genes: NZ_CP072255_1_2191 or NZ_CP072255_1_2823

66. Dihydroneopterin triphosphate pyrophosphatase, EC 3.6.1.67
   2-Amino-4-hydroxy-6-(erythro-1,2,3-trihydroxypropyl)dihydropteridine triphosphate + H2O → Dihydroneopterin monophosphate + H+ + Diphosphate  (cytosol)
   Genes: NZ_CP072255_1_2914

67. Dihydroneopterin monophosphate dephosphorylase, EC 3.6.1.-
   Dihydroneopterin monophosphate + H2O → Dihydroneopterin + Phosphate  (cytosol)
   Genes: NZ_CP072255_1_2914

68. Dihydroneopterin aldolase reversible, EC 4.1.2.25
   Dihydroneopterin ⇌ 6-hydroxymethyl dihydropterin + Glycolaldehyde  (cytosol)
   Genes: NZ_CP072255_1_2732 or NZ_CP072255_1_526

69. 6-hydroxymethyl-dihydropterin pyrophosphokinase, EC 2.7.6.3
   6-hydroxymethyl dihydropterin + ATP → 6-hydroxymethyl-dihydropterin pyrophosphate + AMP + H+  (cytosol)
   Genes: NZ_CP072255_1_3541

70. GTP cyclohydrolase II (25drapp), EC 3.5.4.25
   GTP + 3 H2O → 2,5-Diamino-6-(ribosylamino)-4-(3H)-pyrimidinone 5'-phosphate + Formate + 2 H+ + Diphosphate  (cytosol)
   Genes: NZ_CP072255_1_2939

71. Diaminohydroxyphosphoribosylaminopryrimidine deaminase (25drapp), EC 3.5.4.26
   2,5-Diamino-6-(ribosylamino)-4-(3H)-pyrimidinone 5'-phosphate + H+ + H2O → 5-Amino-6-(5'-phosphoribosylamino)uracil + Ammonium  (cytosol)
   Genes: NZ_CP072255_1_2321 or NZ_CP072255_1_3045

72. 5-amino-6-(5-phosphoribosylamino)uracil reductase, EC 1.1.1.193
   5-Amino-6-(5'-phosphoribosylamino)uracil + H+ + NADPH → 5-Amino-6-(5'-phosphoribitylamino)uracil + NADP+  (cytosol)
   Genes: NZ_CP072255_1_283 or NZ_CP072255_1_3045

73. Pyrimidine phosphatase, EC 3.1.3.-
   5-Amino-6-(5'-phosphoribitylamino)uracil + H2O → 4-(1-D-Ribitylamino)-5-aminouracil + Phosphate  (cytosol)
   Genes: NZ_CP072255_1_283

74. GTP diphosphokinase, EC 2.7.6.5
   ATP + GTP → AMP + Guanosine 3'-diphosphate 5'-triphosphate + H+  (cytosol)
   Genes: NZ_CP072255_1_91

75. Guanosine 3'-diphosphate 5'-triphosphate 3'-diphosphatase, EC 3.1.7.2
   Guanosine 3'-diphosphate 5'-triphosphate + H2O → GTP + Diphosphate  (cytosol)
   Genes: NZ_CP072255_1_2520 or NZ_CP072255_1_91

76. Hydroxymethylpyrimidine kinase (ATP), EC 2.7.1.49
   4-Amino-5-hydroxymethyl-2-methylpyrimidine + ATP → 4-Amino-2-methyl-5-phosphomethylpyrimidine + ADP + H+  (cytosol)
   Genes: NZ_CP072255_1_1616 or NZ_CP072255_1_550

77. Lipoyl(octanoyl) transferase
   H+ + Octanoyl-ACP (n-C8:0ACP) → Acyl carrier protein + Octanoate (protein bound)  (cytosol)
   Genes: NZ_CP072255_1_1007

78. Lipoate synthase
   [4Fe-4S] iron-sulfur cluster + 2 S-Adenosyl-L-methionine + H+ + NAD+ + Octanoate (protein bound) → [2Fe-2S] iron-sulfur cluster + 2 5'-Deoxyadenosine + 2 Fe2+ + Lipoate (protein bound) + 2 L-Methionine + NADH  (cytosol)
   Genes: NZ_CP072255_1_157

79. Biotin synthase
   [2Fe-2S] iron-sulfur cluster + S-Adenosyl-L-methionine + Dethiobiotin → [2Fe-1S] desulfurated iron-sulfur cluster + Biotin + 5'-Deoxyadenosine + H+ + L-Methionine  (cytosol)

80. SUF [2Fe-2S] regeneration
   [2Fe-1S] desulfurated iron-sulfur cluster + ATP + H2O + SufBCD scaffold complex + SufSE with bound sulfur → ADP + 5 H+ + Phosphate + SufBCD with bound [2Fe-2S] cluster + SufSE sulfur acceptor complex  (cytosol)
   Genes: (NZ_CP072255_1_3222 and NZ_CP072255_1_3804 and NZ_CP072255_1_3805) or (NZ_CP072255_1_3222 and NZ_CP072255_1_3803 and NZ_CP072255_1_3804 and NZ_CP072255_1_3805) or (NZ_CP072255_1_3222 and NZ_CP072255_1_3804 and NZ_CP072255_1_3805 and NZ_CP072255_1_3806) or (NZ_CP072255_1_3222 and NZ_CP072255_1_3803 and NZ_CP072255_1_3804 and NZ_CP072255_1_3805 and NZ_CP072255_1_3806)

81. SUF [2Fe-2S] Synthesis II
   ATP + FADH2 + 2 Fe2+ + H2O + SufBCD with bound [2Fe-2S] cluster + 2 SufSE with bound sulfur → ADP + FAD + 7 H+ + Phosphate + SufBCD with two bound [2Fe-2S] clusters + 2 SufSE sulfur acceptor complex  (cytosol)
   Genes: (NZ_CP072255_1_3222 and NZ_CP072255_1_3804 and NZ_CP072255_1_3805) or (NZ_CP072255_1_3222 and NZ_CP072255_1_3803 and NZ_CP072255_1_3804 and NZ_CP072255_1_3805) or (NZ_CP072255_1_3222 and NZ_CP072255_1_3804 and NZ_CP072255_1_3805 and NZ_CP072255_1_3806) or (NZ_CP072255_1_3222 and NZ_CP072255_1_3803 and NZ_CP072255_1_3804 and NZ_CP072255_1_3805 and NZ_CP072255_1_3806)

82. SUF [4Fe-4S] Reduction
   FADH2 + 2 H+ + SufBCD with two bound [2Fe-2S] clusters → FAD + SufBCD with bound [4Fe-4S] cluster  (cytosol)
   Genes: (NZ_CP072255_1_3804 and NZ_CP072255_1_3805) or (NZ_CP072255_1_3803 and NZ_CP072255_1_3804 and NZ_CP072255_1_3805)

83. SUF [4Fe-4S] Transfer
   4 H+ + SufBCD with bound [4Fe-4S] cluster → [4Fe-4S] iron-sulfur cluster + SufBCD scaffold complex  (cytosol)
   Genes: NZ_CP072255_1_3803 and NZ_CP072255_1_3804 and NZ_CP072255_1_3805

84. Iron-sulfur cluster damage (peroxide, spontaneous)
   2 [4Fe-4S] iron-sulfur cluster + 2 H+ + Hydrogen peroxide → 2 [3Fe-4S] damaged iron-sulfur cluster + 2 Fe3+ + 2 H2O  (cytosol)
   Genes: none (spontaneous)

85. Iron-sulfur cluster repair
   [3Fe-4S] damaged iron-sulfur cluster + Fe2+ → [4Fe-4S] iron-sulfur cluster  (cytosol)
   Genes: NZ_CP072255_1_3857

86. SUF Cysteine desulfuration
   L-Cysteine + SufSE sulfur acceptor complex → L-Alanine + SufSE with bound sulfur  (cytosol)
   Genes: NZ_CP072255_1_3222 or (NZ_CP072255_1_3222 and NZ_CP072255_1_3806)

87. SUF [2Fe-2S] Transfer
   4 H+ + SufBCD with bound [2Fe-2S] cluster → [2Fe-2S] iron-sulfur cluster + SufBCD scaffold complex  (cytosol)
   Genes: NZ_CP072255_1_3803 and NZ_CP072255_1_3804 and NZ_CP072255_1_3805

88. 5'-deoxyadenosine nuclosidase
   5'-Deoxyadenosine + H2O → 5'-deoxyribose + Adenine  (cytosol)
   Genes: NZ_CP072255_1_3327

89. 3-methyl-2-oxobutanoate hydroxymethyltransferase, EC 2.1.2.11
   3-Methyl-2-oxobutanoate + H2O + 5,10-Methylenetetrahydrofolate → 2-Dehydropantoate + 5,6,7,8-Tetrahydrofolate  (cytosol)
   Genes: NZ_CP072255_1_1758

90. 2-dehydropantoate 2-reductase, EC 1.1.1.169
   2-Dehydropantoate + H+ + NADPH → NADP+ + (R)-Pantoate  (cytosol)

91. NAD diphosphatase, EC 3.6.1.9
   H2O + NAD+ → AMP + 2 H+ + NMN  (cytosol)
   Genes: NZ_CP072255_1_1721 or NZ_CP072255_1_2065

92. Nicotinamide-nucleotide adenylyltransferase, EC 2.7.7.18
   ATP + H+ + NMN → NAD+ + Diphosphate  (cytosol)
   Genes: NZ_CP072255_1_2587

93. NAD kinase, EC 2.7.1.23
   ATP + NAD+ → ADP + H+ + NADP+  (cytosol)
   Genes: NZ_CP072255_1_2836

94. NAD synthase (nh3), EC 6.3.1.5
   ATP + Deamino-NAD+ + Ammonium → AMP + H+ + NAD+ + Diphosphate  (cytosol)
   Genes: NZ_CP072255_1_720

95. Nicotinamidase, EC 3.5.1.19
   H2O + Nicotinamide → Nicotinate + Ammonium  (cytosol)

96. Naphthoate synthase, EC 4.1.3.36
   O-Succinylbenzoyl-CoA → CoA + 1,4-Dihydroxy-2-naphthoate  (cytosol)

97. Phosphopantothenoylcysteine decarboxylase, EC 4.1.1.36
   N-((R)-4-Phosphopantothenoyl)-L-cysteine + H+ → CO2 + Pantetheine 4'-phosphate  (cytosol)
   Genes: NZ_CP072255_1_2143

98. Pantetheine-phosphate adenylyltransferase, EC 2.7.7.3
   ATP + H+ + Pantetheine 4'-phosphate → Dephospho-CoA + Diphosphate  (cytosol)
   Genes: NZ_CP072255_1_3373

99. Dephospho-CoA kinase, EC 2.7.1.24
   ATP + Dephospho-CoA → ADP + CoA + H+  (cytosol)
   Genes: NZ_CP072255_1_2402

100. Tyrosine lyase, EC 4.1.99.19
   S-Adenosyl-L-methionine + NADPH + L-Tyrosine → P-Cresol + 5'-Deoxyadenosine + Dehydroglycine + H+ + L-Methionine + NADP+  (cytosol)
   Genes: NZ_CP072255_1_1621

Genes: NZ_CP072255_1_4043, NZ_CP072255_1_3327, NZ_CP072255_1_776, NZ_CP072255_1_1841, NZ_CP072255_1_62, NZ_CP072255_1_1530, NZ_CP072255_1_237, NZ_CP072255_1_1620, NZ_CP072255_1_283, NZ_CP072255_1_3045, NZ_CP072255_1_309, NZ_CP072255_1_3570, NZ_CP072255_1_1216, NZ_CP072255_1_1751, NZ_CP072255_1_2939, NZ_CP072255_1_3130, NZ_CP072255_1_2648, NZ_CP072255_1_2138, NZ_CP072255_1_2622, NZ_CP072255_1_199, NZ_CP072255_1_2732, NZ_CP072255_1_526, NZ_CP072255_1_2321, NZ_CP072255_1_3081, NZ_CP072255_1_2659, NZ_CP072255_1_3639, NZ_CP072255_1_2526, NZ_CP072255_1_2662, NZ_CP072255_1_2914, NZ_CP072255_1_2402, NZ_CP072255_1_2596, NZ_CP072255_1_137, NZ_CP072255_1_388, NZ_CP072255_1_293, NZ_CP072255_1_3857, NZ_CP072255_1_3230, NZ_CP072255_1_2665, NZ_CP072255_1_91, NZ_CP072255_1_2520, NZ_CP072255_1_1272, NZ_CP072255_1_2191, NZ_CP072255_1_2823, NZ_CP072255_1_1616, NZ_CP072255_1_550, NZ_CP072255_1_3541, NZ_CP072255_1_2788, NZ_CP072255_1_1007, NZ_CP072255_1_157, NZ_CP072255_1_1890, NZ_CP072255_1_2884, NZ_CP072255_1_2830, NZ_CP072255_1_1758, NZ_CP072255_1_1721, NZ_CP072255_1_2065, NZ_CP072255_1_2836, NZ_CP072255_1_720, NZ_CP072255_1_2587, NZ_CP072255_1_2082, NZ_CP072255_1_980, NZ_CP072255_1_308, NZ_CP072255_1_271, NZ_CP072255_1_955, NZ_CP072255_1_2493, NZ_CP072255_1_2835, NZ_CP072255_1_198, NZ_CP072255_1_3736, NZ_CP072255_1_981, NZ_CP072255_1_2438, NZ_CP072255_1_2501, NZ_CP072255_1_2528, NZ_CP072255_1_2143, NZ_CP072255_1_3373, NZ_CP072255_1_2381, NZ_CP072255_1_3583, NZ_CP072255_1_2097, NZ_CP072255_1_3222, NZ_CP072255_1_3804, NZ_CP072255_1_3805, NZ_CP072255_1_3803, NZ_CP072255_1_3806, NZ_CP072255_1_594, NZ_CP072255_1_1217, NZ_CP072255_1_3088, NZ_CP072255_1_1619, NZ_CP072255_1_1621, NZ_CP072255_1_1623, NZ_CP072255_1_2831, NZ_CP072255_1_1618, NZ_CP072255_1_1622, NZ_CP072255_1_350, NZ_CP072255_1_3047

Subsystem: Cofactor and Prosthetic Group Biosynthesis